One subsystem of 2702.93 (emmamglass/Gardnerella_Pangenome), a genome-scale metabolic model of Gardnerella vaginalis: 5 reactions and 6 genes.
The model file names no subsystems; reactions are grouped by the subsystem or pathway that their identifiers have in BiGG, VMH, KEGG or MetaCyc, so a group may be only a fragment of its pathway.
The model names genes by KEGG entries, such as bsca:BBSC_0620. These are probably homologs, not this organism's own genes.

reaction | equation | compartment | EC | gene rule | PMID
6-Methylthiopurine 5'-Monophosphate Ribonucleotide:Diphosphate Phospho-D-Ribosyltransferase | 6-Methylmercaptopurine + PRPP <-> 6-Methylthioinosine-5'-monophosphate + PPi + H+ | cytosol | 2.4.2.8 | bsca:BBSC_0620 | -
6-Thioinosine 5'-Monophosphate:Diphosphate Phospho-D-Ribosyltransferase | Mercaptopurine + PRPP <-> 6-Thioinosine 5'-monophosphate + PPi + H+ | cytosol | 2.4.2.8 | bsca:BBSC_0620 | -
6-thioinosine 5'-monophosphate:NAD+ oxidoreductase | 6-Thioinosine 5'-monophosphate + H2O + NAD <-> 6-Thioxanthine 5'-monophosphate + NADH + H+ | cytosol | 1.1.1.205 | mla:Mlab_1382 or sij:SCIP_0454 or sij:SCIP_0721 | -
6-Thioxanthine 5'-Monophosphate:L-Glutamine Amido-Ligase (Amp-Forming) | H2O + ATP + L-Glutamine + 6-Thioxanthine 5'-monophosphate <-> 6-Thioguanosine monophosphate + PPi + AMP + L-Glutamate + 3 H+ | cytosol | 6.3.5.2 | bang:BBAG_0182 or sij:SCIP_0558 | -
6-Thioguanosine Monophosphate:Diphosphate Phospho-D-Ribosyltransferase | Thioguanine + PRPP <-> PPi + H+ + 6-Thioguanosine monophosphate | cytosol | 2.4.2.8 | bsca:BBSC_0620 | -

Subsystem: Drug metabolism - other enzymes